Methionine Metabolism in an organism or community that the file does not name
Subsystem of AA1 (Toepfer-Lab/C7-maize-syncom), a genome-scale metabolic model of an organism or community that the file does not name. It holds 18 reactions and 20 genes.
The model file names no subsystems; reactions are grouped by the subsystem or pathway that their identifiers have in BiGG, VMH, KEGG or MetaCyc, so a group may be only a fragment of its pathway.

reaction | equation | compartment | EC | gene rule | PMID
2;3-diketo-5-methylthiopentyl-1-phosphate enolase | 2,3-diketo-5-methylthio-1-phosphopentane ⇌ 2-Hydroxy-3-keto-5-methylthiopentenyl-1-phosphate | cytosol | 3.1.3.77, 5.3.2.5 | - | -
2-hydroxy-3-keto-5-methylthiopentenyl-1-phosphate phosphatase | H2O + 2-Hydroxy-3-keto-5-methylthiopentenyl-1-phosphate ⇌ 1,2-Dihydroxy-5-(methylthio)pent-1-en-3-one + Phosphate | cytosol | 3.1.3.77, 3.1.3.87 | - | -
Homoserine O trans acetylase | Acetyl-CoA + L-Homoserine → O Acetyl L homoserine + CoA | cytosol | 2.3.1.31 | WP_079222497.1 or WP_079222821.1 | -
O acetylhomoserine  thiol  lyase | O Acetyl L homoserine + Hydrogen sulfide → Acetate + H+ + L-Homocysteine | cytosol | 2.5.1.49 | WP_079222913.1 | -
Adenosylhomocysteinase | S-Adenosyl-L-homocysteine + H2O ⇌ Adenosine + L-Homocysteine | cytosol | 3.3.1.1 | WP_079220650.1 | -
Cystathionine beta synthase | L-Homocysteine + L-Serine → L-Cystathionine + H2O | cytosol | 4.2.1.22 | WP_079220528.1 | -
Cystathionine g lyase | L-Cystathionine + H2O → 2-Oxobutanoate + L-Cysteine + Ammonium | cytosol | 4.4.1.1 | WP_079220529.1 | -
O-succinylhomoserine lyase (L-cysteine) | L-Cysteine + O-Succinyl-L-homoserine → L-Cystathionine + H+ + Succinate | cytosol | 2.5.1.48 | WP_079222820.1 | -
O-succinylhomoserine lyase (H2S) | Hydrogen sulfide + O-Succinyl-L-homoserine ⇌ H+ + L-Homocysteine + Succinate | cytosol | 2.5.1.-, 2.5.1.48 | WP_079222913.1 | -
Homocysteine S-methyltransferase | S-Adenosyl-L-methionine + L-Homocysteine → S-Adenosyl-L-homocysteine + H+ + L-Methionine | cytosol | 2.1.1.10 | WP_079220623.1 | -
Cytosine 5 methyltransferase | S-Adenosyl-L-methionine + Cytosine ⇌ 5-Methylcytosine + S-Adenosyl-L-homocysteine + H+ | cytosol | 2.1.1.37 | - | -
Methionine adenosyltransferase | ATP + H2O + L-Methionine → S-Adenosyl-L-methionine + Phosphate + Diphosphate | cytosol | 2.5.1.6 | WP_079220656.1 | -
Methionine oxidation (spontaneous) | Hydrogen peroxide + L-Methionine → H2O + L-Methionine Sulfoxide | cytosol | - | none (spontaneous) | -
L-methionine-S-oxide reductase | L-Methionine Sulfoxide + Reduced thioredoxin → H2O + L-Methionine + Oxidized thioredoxin | cytosol | 1.8.4.13, 1.8.4.14 | WP_025878607.1 or WP_079220508.1 or WP_079220511.1 or WP_079220513.1 or WP_079222267.1 or WP_192851841.1 or (WP_025878607.1 and WP_079220508.1) or (WP_025878607.1 and WP_192851841.1) or (WP_079220508.1 and WP_079222695.1) or (WP_079222267.1 and WP_192851841.1) or (WP_079222695.1 and WP_192851841.1) | -
Methionine oxidation 2 (spontaneous) | Hydrogen peroxide + L-Methionine → H2O + L-methionine-R-sulfoxide | cytosol | - | none (spontaneous) | -
L-methionine-R-sulfoxide reductase | L-methionine-R-sulfoxide + Reduced thioredoxin → H2O + L-Methionine + Oxidized thioredoxin | cytosol | 1.8.4.14 | WP_025878607.1 or WP_079220508.1 or WP_079220513.1 or WP_079222267.1 or WP_192851841.1 or (WP_025878607.1 and WP_079220485.1) or (WP_025878607.1 and WP_079220508.1) or (WP_025878607.1 and WP_192851841.1) or (WP_079220485.1 and WP_079222267.1) or (WP_079220508.1 and WP_079222695.1) or (WP_079222695.1 and WP_192851841.1) | -
MS_1 | L-Homocysteine + 5 Methyltetrahydropteroyltri L glutamate C25H36N8O12 ⇌ Tetrahydropteroyltri L glutamate C24H34N8O12 + L-Methionine | cytosol | - | WP_079220605.1 | -
Methionine synthase | 5-Methyltetrahydrofolate + L-Homocysteine → H+ + L-Methionine + 5,6,7,8-Tetrahydrofolate | cytosol | 2.1.1.13 | WP_079222408.1 or WP_079224733.1 | -